Sulfur metabolism in Escherichia coli MA6
Subsystem of AGORA2 Escherichia coli MA6, a genome-scale metabolic model of Escherichia coli MA6, version 2.01. It holds 12 reactions and 21 genes.

1. S-Alkyl-L-cysteine S-oxide alkyl-sulfenate-lyase
   S-Alkyl-L-cysteine S-oxide ⇌ 2-aminoacrylic acid + Alkyl sulfenate  (cytosol)
   Genes: BE28_RS05950 or WP_001302355.1

2. thiol-containing-reductant:hydroperoxide oxidoreductase
   2 Aryl thiol + Hydroperoxide ⇌ H2O + alcohol + Oxidized thiol-containing reductant (R-S-S-R)  (cytosol)
   Genes: WP_001068682.1 or WP_000152320.1

3. S-Methyl-3-phospho-1-thio-D-glycerate phosphohydrolase
   H2O + S-Methyl-3-phospho-1-thio-D-glycerate ⇌ H+ + S-Methyl-1-thio-D-glycerate + phosphate  (cytosol)
   Genes: BE28_RS04295 or WP_000032691.1

4. Sulfoacetaldehyde acetyltransferase, EC 2.3.3.15
   phosphate + Sulfoacetaldehyde → Acetyl phosphate + H+ + Sulfite  (cytosol)
   Genes: BE28_RS21650 or WP_001285914.1

5. sulfite reductase (NADPH2), EC 1.8.1.2
   5 H+ + 3 NADPH + Sulfite → 3 H2O + Hydrogen sulfide + 3 NADP+  (cytosol)
   Genes: 1005557.3.3848_14.peg or 1005557.3.3849_15.peg

6. Thiosulfate thiol sulfurtransferase
   2 Reduced glutathione + thiosulfate(2-) ⇌ Oxidized glutathione + Hydrogen sulfide + Sulfite  (cytosol)
   Genes: WP_000144581.1

7. Thiosulfate Sulfurtransferase, EC 2.8.1.1
   hydrogen cyanide + thiosulfate(2-) ⇌ H+ + Sulfite + thiocyanate  (cytosol)
   Genes: BE28_RS04095

8. Sulfate adenyltransferase, EC 2.7.7.4
   ATP + GTP + H2O + sulfate → 5-adenylyl sulfate(2-) + GDP + phosphate + Diphosphate  (cytosol)
   Genes: BE28_RS07360 and (BE28_RS07355 or WP_000372111.1)

9. Taurine dioxygenase, EC 1.14.11.17
   2-Oxoglutarate + O2 + Taurine → Aminoacetaldehyde + CO2 + H+ + Sulfite + Succinate  (cytosol)
   Genes: BE28_RS21475

10. FMN-dependent monooxygenase taurine
   Reduced FMN + O2 + Taurine → Aminoacetaldehyde + FMN + H2O + H+ + Sulfite  (cytosol)
   Genes: WP_000055981.1 or BE28_RS18420

11. AMP,sulfite:thioredoxin-disulfide oxidoreductase(adenosine-5-phosphosulfate-forming), EC 1.8.4.10
   H2O + Phosphoadenosine phosphosulfate + Reduced thioredoxin → AMP + 2 H+ + phosphate + Sulfite + Oxidized thioredoxin  (cytosol)
   Genes: unknown gene and BE28_RS07305

12. Thioredoxin reductase (EC 1.8.1.9)
   H+ + NADPH + Oxidized thioredoxin ⇌ NADP+ + Reduced thioredoxin  (cytosol)
   Genes: BE28_RS18645 or WP_000537418.1